A KEGG organism pathway
Organism: Enterococcus faecalis OG1RF (Prokaryotes > Bacteria > Bacilli > Enterococcus)
Genes are placed on KEGG's reference pathway by orthology. The organism may not use every step.

Reaction sequence 1:
1) L-Serine => O-Acetyl-L-serine. L-Serine + Acetyl-CoA <=> O-Acetyl-L-serine + CoA (R00586, EC 2.3.1.30). Catalysed by serine O-acetyltransferase: cysE (OG1RF_10043).
2) O-Acetyl-L-serine + Hydrogen sulfide => L-Cysteine. O-Acetyl-L-serine + Hydrogen sulfide <=> L-Cysteine + Acetate (R00897, EC 2.5.1.47). Catalysed by cysteine synthase: srpG (OG1RF_10232), srpG2 (OG1RF_11303).

Further reactions:
- 3'-Phosphoadenylyl sulfate => Adenylyl sulfate. 3'-Phosphoadenylyl sulfate + H2O <=> Adenylyl sulfate + Orthophosphate (R00508, EC 3.1.3.7). Catalysed by bifunctional oligoribonuclease and PAP phosphatase NrnA: OG1RF_11161.

Name of this pathway: Sulfur metabolism - Enterococcus faecalis OG1RF
KEGG pathway efi00920
Class: Metabolism > Energy metabolism

Modules complete in this genome:
- Cysteine biosynthesis, serine => cysteine (M00021)
